Fatty acid synthesis in Mus musculus
Subsystem of iMM1415 (opencobra/m_model_collection), a genome-scale metabolic model of Mus musculus. It holds 4 reactions and 4 genes.
The model file names no subsystems; reactions are grouped by the subsystem or pathway that their identifiers have in BiGG, VMH, KEGG or MetaCyc, so a group may be only a fragment of its pathway.

1. FACOAL140i
   Tetradecanoate (n-C14:0) + ATP C10H12N5O13P3 + CoA => Tetradecanoyl-CoA (n-C14:0CoA) + Diphosphate + AMP C10H12N5O7P  (cytosol)
   Genes: Acsl3

2. FACOAL160i
   Hexadecanoate (n-C16:0) + ATP C10H12N5O13P3 + CoA => Diphosphate + Palmitoyl-CoA (n-C16:0CoA) + AMP C10H12N5O7P  (cytosol)
   Genes: Acsl3 or Vmn2r37 or Acsl5 or Vmn2r37 or Acsl1 or Acsl3

3. FACOAL180i
   Octadecanoate (n-C18:0) + ATP C10H12N5O13P3 + CoA => Diphosphate + Stearoyl-CoA (n-C18:0CoA) + AMP C10H12N5O7P  (cytosol)
   Genes: Vmn2r37 or Acsl3 or Acsl5 or Acsl3 or Acsl1 or Vmn2r37

4. FACOAL181i
   Octadecenoate (n-C18:1) + ATP C10H12N5O13P3 + CoA => Diphosphate + Octadecenoyl-CoA (n-C18:1CoA) + AMP C10H12N5O7P  (cytosol)
   Genes: Acsl1 or Acsl3 or Acsl3